One subsystem of Bacteroides uniformis ATCC 8492 (zimmmermann-kogadeeva-group/GEMsembler), a genome-scale metabolic model of Bacteroides uniformis ATCC 8492: 18 reactions and 4 genes.

reaction | equation | compartment | EC | gene rule | PMID
Hydrolysis of L-alanyl-L-aspartate | L-alanyl-L-aspartate + H2O <=> L-alanine + L-aspartate(1-) | cytoplasm | 3.4.11.23 | 411479.1.peg.1029 or 411479.1.peg.1435 or (411479.1.peg.2385 and 411479.1.peg.242) | -
Hydrolysis of L-alanyl-L-glutamine | L-alanyl-L-glutamine + H2O <=> L-alanine + L-glutamine | cytoplasm | 3.4.11.23 | 411479.1.peg.1029 or 411479.1.peg.1435 or (411479.1.peg.2385 and 411479.1.peg.242) | -
Hydrolysis of L-alanyl-L-glutamate | L-alanyl-L-glutamate + H2O <=> L-alanine + L-glutamate(1-) | cytoplasm | 3.4.11.23 | 411479.1.peg.1029 or 411479.1.peg.1435 or (411479.1.peg.2385 and 411479.1.peg.242) | -
Hydrolysis of L-alanylglycine | L-alanylglycine + H2O <=> L-alanine + Glycine | cytoplasm | 3.4.11.23 | 411479.1.peg.1029 or 411479.1.peg.1435 or (411479.1.peg.2385 and 411479.1.peg.242) | -
Hydrolysis of L-alanyl-L-histidine | L-alanyl-L-histidine + H2O <=> L-alanine + L-histidine | cytoplasm | 3.4.11.23 | 411479.1.peg.1029 or 411479.1.peg.1435 or (411479.1.peg.2385 and 411479.1.peg.242) | -
Hydrolysis of L-alanyl-L-leucine | L-alanyl-L-leucine + H2O <=> L-alanine + L-leucine | cytoplasm | 3.4.11.23 | 411479.1.peg.1029 or 411479.1.peg.1435 or (411479.1.peg.2385 and 411479.1.peg.242) | -
Hydrolysis of L-alanyl-L-threonine | L-alanyl-L-threonine + H2O <=> L-alanine + L-threonine | cytoplasm | 3.4.11.23 | 411479.1.peg.1029 or 411479.1.peg.1435 or (411479.1.peg.2385 and 411479.1.peg.242) | -
Hydrolysis of L-methionyl-L-alanine | H2O + L-methionyl-L-alanine <=> L-alanine + L-methionine | cytoplasm | 3.4.11.23 | 411479.1.peg.1029 or 411479.1.peg.1435 or (411479.1.peg.2385 and 411479.1.peg.242) | -
Hydrolysis of Glycyl-L-methionine | Glycyl-L-methionine + H2O <=> Glycine + L-methionine | cytoplasm | 3.4.11.23 | 411479.1.peg.1029 or 411479.1.peg.1435 or (411479.1.peg.2385 and 411479.1.peg.242) | -
Hydrolysis of Glycyl-L-asparagine | Glycyl-L-asparagine + H2O <=> L-asparagine + Glycine | cytoplasm | 3.4.11.23 | 411479.1.peg.1029 or 411479.1.peg.1435 or (411479.1.peg.2385 and 411479.1.peg.242) | -
Hydrolysis of Glycyl-L-aspartate | Glycyl-L-aspartate + H2O <=> L-aspartate(1-) + Glycine | cytoplasm | 3.4.11.23 | 411479.1.peg.1029 or 411479.1.peg.1435 or (411479.1.peg.2385 and 411479.1.peg.242) | -
Hydrolysis of Glycyl-L-glutamine | Glycyl-L-glutamine + H2O <=> L-glutamine + Glycine | cytoplasm | 3.4.11.23 | 411479.1.peg.1029 or 411479.1.peg.1435 or (411479.1.peg.2385 and 411479.1.peg.242) | -
Hydrolysis of Glycyl-L-glutamate | Glycyl-L-glutamate + H2O <=> L-glutamate(1-) + Glycine | cytoplasm | 3.4.11.23 | 411479.1.peg.1029 or 411479.1.peg.1435 or (411479.1.peg.2385 and 411479.1.peg.242) | -
Hydrolysis of Glycylleucine | Glycylleucine + H2O <=> Glycine + L-leucine | cytoplasm | 3.4.11.2 | 411479.1.peg.1029 or 411479.1.peg.1435 or (411479.1.peg.2385 and 411479.1.peg.242) | -
Hydrolysis of Glycylphenylalanine | Glycylphenylalanine + H2O <=> Glycine + L-phenylalanine | cytoplasm | 3.4.11.2 | 411479.1.peg.1029 or 411479.1.peg.1435 or (411479.1.peg.2385 and 411479.1.peg.242) | -
Hydrolysis of Prolylglycine | Glycylproline + H2O <=> Glycine + L-proline | cytoplasm | 3.4.13.18 | 411479.1.peg.1029 or 411479.1.peg.1435 or (411479.1.peg.2385 and 411479.1.peg.242) | -
Hydrolysis of Glycyl-L-tyrosine | Glycyl-L-tyrosine + H2O <=> Glycine + L-tyrosine | cytoplasm | 3.4.11.23 | 411479.1.peg.1029 or 411479.1.peg.1435 or (411479.1.peg.2385 and 411479.1.peg.242) | -
Gly-Cys aminopeptidase | Gly-Cys + H2O => L-cysteine + Glycine | cytoplasm | - | 411479.1.peg.1029 or 411479.1.peg.1435 or (411479.1.peg.2385 and 411479.1.peg.242) | -

Genes: 411479.1.peg.1029, 411479.1.peg.1435, 411479.1.peg.2385, 411479.1.peg.242

Subsystem: Peptide metabolism